Path2Models BMID000000141196: Arginine and proline metabolism
Organism: Frankia sp. (strain CcI3)
48 reactions and 73 genes.
The model assigns no subsystems; reactions are grouped by the KEGG pathway of their KEGG reaction, so a group may be only a fragment of its pathway. Arrows are two-way because the pipeline did not curate directions.

1. 2-(Nomega-L-arginino)succinate arginine-lyase (fumarate-forming) (MNXR782_i), EC 4.3.2.1
   L-argininium(1+) + fumarate(2-) ⇌ (N(omega)-L-arginino)succinate(1-)  (intracellular)
   Genes: Francci3_3168 or MetaCyc_GI1F_3208_MONOMER

2. L-Citrulline:L-aspartate ligase (AMP-forming) (MNXR783_i), EC 6.3.4.5
   H(+) + diphosphate(3-) + AMP + (N(omega)-L-arginino)succinate(1-) ⇌ L-citrulline zwitterion + ATP + L-aspartate(1-)  (intracellular)
   Genes: Francci3_3169 or MetaCyc_GI1F_3209_MONOMER

3. Carbamoyl-phosphate:L-ornithine carbamoyltransferase (MNXR3940_i), EC 2.1.3.3
   H(+) + L-citrulline zwitterion + phosphate ⇌ L-ornithinium(1+) + carbamoyl phosphate(2-)  (intracellular)
   Genes: Francci3_3171 or MetaCyc_GI1F_3211_MONOMER

4. N2-Acetyl-L-ornithine:L-glutamate N-acetyltransferase (MNXR33559_i), EC 2.3.1.35
   L-ornithinium(1+) + N-acetyl-L-glutamate(2-) ⇌ N(2)-acetyl-L-ornithine zwitterion + L-glutamate  (intracellular)
   Genes: Francci3_3174 or MetaCyc_GI1F_3214_MONOMER

5. N2-Acetyl-L-ornithine:2-oxoglutarate aminotransferase (MNXR30610_i), EC 2.6.1.11
   2-oxoglutarate + N(2)-acetyl-L-ornithine zwitterion ⇌ 2-acetamido-5-oxopentanoate + L-glutamate  (intracellular)
   Genes: Francci3_3172 or MetaCyc_GI1F_3212_MONOMER

6. N-acetyl-L-glutamate-5-semialdehyde:NADP+ 5-oxidoreductase (phosphrylating) (MNXR571_i), EC 1.2.1.38
   H(+) + N-acetyl-L-gamma-glutamyl phosphate(3-) + NADPH ⇌ 2-acetamido-5-oxopentanoate + NADP(+) + phosphate  (intracellular)
   Genes: Francci3_3175 or MetaCyc_GI1F_3215_MONOMER

7. L-Glutamate:NADP+ oxidoreductase (deaminating) (MNXR33333_i), EC 1.4.1.13, 1.4.1.2, 1.4.1.3, 1.4.1.4
   H2O + NADP(+) + L-glutamate ⇌ H(+) + NH4(+) + 2-oxoglutarate + NADPH  (intracellular)
   Genes: Francci3_4390 or Francci3_3012 or Francci3_3013

8. L-glutamate:NAD+ oxidoreductase (deaminating) (MNXR32818_i), EC 1.4.1.2, 1.4.1.3, 1.4.1.4
   H2O + NAD(+) + L-glutamate ⇌ H(+) + NADH(2-) + NH4(+) + 2-oxoglutarate  (intracellular)
   Genes: Francci3_4390 or Francci3_3012 or Francci3_3013

9. L-Ornithine:2-oxo-acid aminotransferase (MNXR32762_i), EC 2.6.1.13
   L-ornithinium(1+) + 2-oxoglutarate ⇌ L-glutamic 5-semialdehyde zwitterion + L-glutamate  (intracellular)
   Genes: MetaCyc_GI1F_3212_MONOMER

10. L-Glutamate 5-semialdehyde:NAD+ oxidoreductase (MNXR32297_i), EC 1.5.1.12
   H2O + L-glutamic 5-semialdehyde zwitterion + NAD(+) ⇌ 2 H(+) + NADH(2-) + L-glutamate  (intracellular)
   Genes: Francci3_2822

11. L-Glutamate:ammonia ligase (ADP-forming) (MNXR32767_i), EC 6.3.1.2
   H(+) + L-glutamine zwitterion + ADP + phosphate ⇌ NH4(+) + ATP + L-glutamate  (intracellular)
   Genes: Francci3_0315 or Francci3_3142 or Francci3_3143 or Francci3_3145 or Francci3_4059 or MetaCyc_GI1F_324_MONOMER or MetaCyc_GI1F_3179_MONOMER or MetaCyc_GI1F_3180_MONOMER or MetaCyc_GI1F_3182_MONOMER or MetaCyc_GI1F_4113_MONOMER

12. (S)-1-pyrroline-5-carboxylate:NAD+ oxidoreductase (MNXR32068_i), EC 1.5.1.-, 1.5.1.12
   2 H2O + (S)-1-pyrroline-5-carboxylate + NAD(+) ⇌ H(+) + NADH(2-) + L-glutamate  (intracellular)
   Genes: Francci3_2822

13. (S)-1-pyrroline-5-carboxylate:NADP+ oxidoreductase (MNXR32829_i), EC 1.5.1.12
   2 H2O + (S)-1-pyrroline-5-carboxylate + NADP(+) ⇌ H(+) + NADPH + L-glutamate  (intracellular)
   Genes: Francci3_2822 or MetaCyc_GI1F_2856_MONOMER

14. acetyl-CoA:L-glutamate N-acetyltransferase (MNXR30582_i), EC 2.1.4.1, 2.3.1.1
   H(+) + CoA + N-acetyl-L-glutamate(2-) ⇌ acetyl-CoA(4-) + L-glutamate  (intracellular)
   Genes: Francci3_3174 or MetaCyc_GI1F_3214_MONOMER

15. ATP:L-glutamate 5-phosphotransferase (MNXR32778_i), EC 2.7.2.11
   ATP + L-glutamate ⇌ L-gamma-glutamyl phosphate(2-) + ADP  (intracellular)
   Genes: Francci3_1223 or MetaCyc_GI1F_1247_MONOMER

16. L-glutamate-5-semialdehyde:NADP+ 5-oxidoreductase (phosphorylating) (MNXR2454_i), EC 1.2.1.41
   H(+) + L-gamma-glutamyl phosphate(2-) + NADPH ⇌ L-glutamic 5-semialdehyde zwitterion + NADP(+) + phosphate  (intracellular)
   Genes: Francci3_1227 or MetaCyc_GI1F_1251_MONOMER

17. R03314 (MNXR2453_i)
   H(+) + H2O + (S)-1-pyrroline-5-carboxylate ⇌ L-glutamic 5-semialdehyde zwitterion  (intracellular)

18. L-Proline:NADP+ 5-oxidoreductase (MNXR55820_i), EC 1.5.1.2
   2 H(+) + (S)-1-pyrroline-5-carboxylate + NADPH ⇌ L-proline + NADP(+)  (intracellular)
   Genes: Francci3_0476 or Francci3_2823 or MetaCyc_GI1F_489_MONOMER

19. trans-4-Hydroxy-L-proline:NADP+ 5-oxidoreductase (MNXR3012_i), EC 1.5.1.12, 1.5.1.2
   H(+) + H(+) + NADPH + 1-pyrroline-3-hydroxy-5-carboxylate ⇌ NADP(+) + trans-4-hydroxy-L-proline zwitterion  (intracellular)
   Genes: Francci3_0476

20. trans-4-Hydroxy-L-proline:NAD+ 5-oxidoreductase (MNXR3011_i), EC 1.5.1.12, 1.5.1.2
   H(+) + H(+) + NADH(2-) + 1-pyrroline-3-hydroxy-5-carboxylate ⇌ NAD(+) + trans-4-hydroxy-L-proline zwitterion  (intracellular)
   Genes: Francci3_0476

21. trans-4-Hydroxy-L-proline:(acceptor) oxidoreductase (MNXR59472_i), EC 1.5.-.-, 1.5.1.12, 1.5.99.8
   H(+) + FADH2 + 1-pyrroline-3-hydroxy-5-carboxylate ⇌ trans-4-hydroxy-L-proline zwitterion + FAD  (intracellular)
   Genes: Francci3_0476

22. L-Proline:NAD+ 5-oxidoreductase (MNXR4062_i), EC 1.5.1.2, 1.5.99.8
   H(+) + H(+) + NADH(2-) + (S)-1-pyrroline-5-carboxylate ⇌ L-proline + NAD(+)  (intracellular)
   Genes: Francci3_0476 or Francci3_2823

23. L-1-Pyrroline-3-hydroxy-5-carboxylate:NAD+ oxidoreductase (MNXR26532_i), EC 1.5.1.-, 1.5.1.12
   2 H2O + NAD(+) + 1-pyrroline-3-hydroxy-5-carboxylate ⇌ H(+) + NADH(2-) + 4-hydroxy-L-glutamate(1-)  (intracellular)
   Genes: Francci3_2822 or MetaCyc_GI1F_2856_MONOMER

24. L-1-Pyrroline-3-hydroxy-5-carboxylate:NADP+ oxidoreductase (MNXR26535_i), EC 1.5.1.12
   2 H2O + NADP(+) + 1-pyrroline-3-hydroxy-5-carboxylate ⇌ H(+) + 4-hydroxy-L-glutamate(1-) + NADPH  (intracellular)
   Genes: Francci3_2822

25. L-erythro-4-Hydroxyglutamate:NAD+ oxidoreductase (MNXR54919_i), EC 1.5.1.12, 1.5.99.8
   H2O + L-4-hydroxyglutamate semialdehyde + NAD(+) ⇌ 2 H(+) + NADH(2-) + 4-hydroxy-L-glutamate(1-)  (intracellular)
   Genes: Francci3_2822 or Francci3_2823

26. 4-aminobutanal:NAD+ 1-oxidoreductase (MNXR337_i), EC 1.2.1.-, 1.2.1.19, 1.2.1.3
   H2O + 4-ammoniobutanal + NAD(+) ⇌ 2 H(+) + NADH(2-) + 4-aminobutanoate  (intracellular)
   Genes: Francci3_2784 or Francci3_2872 or Francci3_2944 or MetaCyc_GI1F_3827_MONOMER

27. 4-Aminobutyraldehyde:NAD+ oxidoreductase (MNXR14923_i), EC 1.2.1.3
   H2O + 4-ammoniobutanal + NADP(+) ⇌ 2 H(+) + 4-aminobutanoate + NADPH  (intracellular)
   Genes: Francci3_2784 or Francci3_2872 or Francci3_2944

28. 4-Guanidinobutanoate amidinohydrolase (MNXR2848_i), EC 3.5.3.7
   urea + 4-aminobutanoate ⇌ 4-guanidinobutanoic acid zwitterion + H2O  (intracellular)
   Genes: MetaCyc_GI1F_865_MONOMER

29. 4-Guanidinobutanamide amidohydrolase (MNXR55041_i), EC 3.5.1.4
   H2O + 4-guanidiniumylbutanamide(1+) ⇌ 4-guanidinobutanoic acid zwitterion + NH4(+)  (intracellular)
   Genes: Francci3_0175 or MetaCyc_GI1F_2436_MONOMER or MetaCyc_GI1F_180_MONOMER

30. Urea amidohydrolase (MNXR5297_i), EC 3.5.1.5
   2 H(+) + urea + H2O ⇌ CO(2) + 2 NH4(+)  (intracellular)
   Genes: Francci3_0832 or Francci3_0833 or Francci3_0834 or MetaCyc_GI1F_849_MONOMER or MetaCyc_GI1F_850_MONOMER or MetaCyc_GI1F_851_MONOMER

31. L-Arginine:oxygen 2-oxidoreductase (decarboxylating) (MNXR5599_i), EC 1.13.12.1
   dioxygen + L-argininium(1+) ⇌ CO(2) + H2O + 4-guanidiniumylbutanamide(1+)  (intracellular)

32. ATP:carbamate phosphotransferase (MNXR1064_i), EC 2.7.2.2
   2 H(+) + carbamoyl phosphate(2-) + ADP ⇌ CO(2) + NH4(+) + ATP  (intracellular)

33. Carbon-dioxide:ammonia ligase (ADP-forming,carbamate-phosphorylating) (MNXR6370_i), EC 6.3.4.16
   3 H(+) + carbamoyl phosphate(2-) + 2 ADP + phosphate ⇌ CO(2) + NH4(+) + H2O + 2 ATP  (intracellular)
   Genes: MetaCyc_GI1F_715_MONOMER or MetaCyc_GI1F_1007_MONOMER or MetaCyc_GI1F_1559_MONOMER or MetaCyc_GI1F_2960_MONOMER

34. urea-1-carboxylate amidohydrolase (MNXR681_i), EC 3.5.1.54
   3 H(+) + urea-1-carboxylate + H2O ⇌ 2 CO(2) + 2 NH4(+)  (intracellular)
   Genes: MetaCyc_GI1F_3008_MONOMER or MetaCyc_GI1F_3009_MONOMER

35. L-arginine carboxy-lyase (agmatine-forming) (MNXR778_i), EC 4.1.1.19
   H(+) + L-argininium(1+) ⇌ CO(2) + agmatinium(2+)  (intracellular)

36. Agmatine amidinohydrolase (MNXR558_i), EC 3.5.3.11
   H2O + agmatinium(2+) ⇌ urea + putrescine  (intracellular)
   Genes: Francci3_0848 or MetaCyc_GI1F_865_MONOMER

37. Putrescine:oxygen oxidoreductase (deaminating) (MNXR4517_i), EC 1.4.3.10, 1.4.3.22, 1.4.3.6
   NH4(+) + hydrogen peroxide + 4-ammoniobutanal ⇌ putrescine + H2O + dioxygen  (intracellular)

38. putrescine:2-oxoglutarate aminotransferase (MNXR32288_i), EC 2.6.1.29, 2.6.1.82
   putrescine + 2-oxoglutarate ⇌ 4-ammoniobutanal + L-glutamate  (intracellular)
   Genes: MetaCyc_GI1F_3212_MONOMER

39. L-Glutamine amidohydrolase (MNXR32746_i), EC 1.4.1.13, 1.4.7.1, 3.5.1.2, 3.5.1.38, 4.3.3.6, 6.3.5.4, 6.3.5.5
   H2O + L-glutamine zwitterion ⇌ NH4(+) + L-glutamate  (intracellular)
   Genes: Francci3_0315 or Francci3_3142 or Francci3_3143 or Francci3_3145 or Francci3_4059 or MetaCyc_GI1F_715_MONOMER or MetaCyc_GI1F_1007_MONOMER or MetaCyc_GI1F_1395_MONOMER or MetaCyc_GI1F_1559_MONOMER or MetaCyc_GI1F_2135_MONOMER or MetaCyc_GI1F_2960_MONOMER or MetaCyc_GI1F_2136_MONOMER or MetaCyc_GI1F_2944_MONOMER or MetaCyc_GI1F_3020_MONOMER or MetaCyc_GI1F_3239_MONOMER or MetaCyc_GI1F_3240_MONOMER

40. Creatinine iminohydrolase (MNXR5481_i), EC 3.5.4.1, 3.5.4.21
   H(+) + creatinine + H2O ⇌ NH4(+) + N-methylhydantoin  (intracellular)
   Genes: Francci3_0280

41. N-Methylimidazolidine-2,4-dione amidohydrolase (ATP-hydrolysing) (MNXR6117_i), EC 3.5.2.14
   2 H(+) + N-carbamoylsarcosinate + ADP + phosphate ⇌ N-methylhydantoin + 2 H2O + ATP  (intracellular)
   Genes: Francci3_2507

42. L-Arginine amidinohydrolase (MNXR780_i), EC 3.5.3.1
   H2O + L-argininium(1+) ⇌ L-ornithinium(1+) + urea  (intracellular)

43. N2-Acetyl-L-ornithine amidohydrolase (MNXR437_i), EC 3.5.1.14, 3.5.1.16
   H2O + N(2)-acetyl-L-ornithine zwitterion ⇌ L-ornithinium(1+) + acetate  (intracellular)
   Genes: Francci3_3174 or MetaCyc_GI1F_591_MONOMER

44. N4-Acetylaminobutanal:NAD+ oxidoreductase (MNXR3689_i), EC 1.2.1.3
   2 H(+) + NADH(2-) + 4-acetamidobutanoate ⇌ 4-acetamidobutanal + H2O + NAD(+)  (intracellular)
   Genes: Francci3_2784 or Francci3_2872 or Francci3_2944 or MetaCyc_GI1F_1058_MONOMER or MetaCyc_GI1F_3876_MONOMER or MetaCyc_GI1F_2818_MONOMER or MetaCyc_GI1F_2978_MONOMER

45. N-succinyl-L-glutamate 5-semialdehyde:NAD+ oxidoreductase (MNXR4831_i), EC 1.2.1.71
   2 H(+) + NADH(2-) + N-(3-carboxylatopropanoyl)-L-glutamate(3-) ⇌ N-succinyl-L-glutamic 5-semialdehyde(2-) + H2O + NAD(+)  (intracellular)
   Genes: MetaCyc_GI1F_1058_MONOMER or MetaCyc_GI1F_3876_MONOMER

46. L-proline:(acceptor) oxidoreductase (MNXR56693_i), EC 1.5.99.8
   H(+) + AH2 + (S)-1-pyrroline-5-carboxylate ⇌ L-proline + an oxidized electron acceptor  (intracellular)
   Genes: Francci3_2823 or Francci3_0476 or MetaCyc_GI1F_2857_MONOMER

47. R00135 (MNXR59113_i), EC 3.4.11.5
   H2O + a peptide ⇌ L-proline + a peptide  (intracellular)
   Genes: Francci3_2191

48. ATP:N-acetyl-L-glutamate 5-phosphotransferase (MNXR382_i), EC 2.7.2.8
   ATP + N-acetyl-L-glutamate(2-) ⇌ N-acetyl-L-gamma-glutamyl phosphate(3-) + ADP  (intracellular)
   Genes: Francci3_3173 or MetaCyc_GI1F_3213_MONOMER

Genes: Francci3_0832, Francci3_0833, Francci3_0834, MetaCyc_GI1F_849_MONOMER, MetaCyc_GI1F_850_MONOMER, MetaCyc_GI1F_851_MONOMER, Francci3_3169, MetaCyc_GI1F_3209_MONOMER, Francci3_3168, MetaCyc_GI1F_3208_MONOMER, Francci3_4390, Francci3_3012, Francci3_3013, Francci3_0315, Francci3_3142, Francci3_3143, Francci3_3145, Francci3_4059, MetaCyc_GI1F_324_MONOMER, MetaCyc_GI1F_3179_MONOMER, MetaCyc_GI1F_3180_MONOMER, MetaCyc_GI1F_3182_MONOMER, MetaCyc_GI1F_4113_MONOMER, Francci3_2822, MetaCyc_GI1F_2856_MONOMER, Francci3_3171, MetaCyc_GI1F_3211_MONOMER, Francci3_3174, MetaCyc_GI1F_3214_MONOMER, Francci3_3173, MetaCyc_GI1F_3213_MONOMER, Francci3_3175, MetaCyc_GI1F_3215_MONOMER, Francci3_3172, MetaCyc_GI1F_3212_MONOMER, Francci3_0476, Francci3_2823, MetaCyc_GI1F_489_MONOMER, MetaCyc_GI1F_2857_MONOMER, Francci3_2191, Francci3_2507, Francci3_0175, MetaCyc_GI1F_2436_MONOMER, MetaCyc_GI1F_180_MONOMER, Francci3_0848, MetaCyc_GI1F_865_MONOMER, Francci3_1223, MetaCyc_GI1F_1247_MONOMER, Francci3_1227, MetaCyc_GI1F_1251_MONOMER, Francci3_2784, Francci3_2872, Francci3_2944, MetaCyc_GI1F_3827_MONOMER, MetaCyc_GI1F_1058_MONOMER, MetaCyc_GI1F_3876_MONOMER, MetaCyc_GI1F_2818_MONOMER, MetaCyc_GI1F_2978_MONOMER, Francci3_0280, MetaCyc_GI1F_715_MONOMER, MetaCyc_GI1F_1007_MONOMER, MetaCyc_GI1F_1395_MONOMER, MetaCyc_GI1F_1559_MONOMER, MetaCyc_GI1F_2135_MONOMER, MetaCyc_GI1F_2960_MONOMER, MetaCyc_GI1F_2136_MONOMER, MetaCyc_GI1F_2944_MONOMER, MetaCyc_GI1F_3020_MONOMER, MetaCyc_GI1F_3239_MONOMER, MetaCyc_GI1F_3240_MONOMER, MetaCyc_GI1F_591_MONOMER, MetaCyc_GI1F_3008_MONOMER, MetaCyc_GI1F_3009_MONOMER